MAG9 (Sahak212/metabolic_models): phytol degradation
Organism: an organism or community that the file does not name
74 reactions and 3 genes.

1. 2,5-dioxopentanoate:NADP+ 5-oxidoreductase, EC 1.2.1.3, 1.1.1.70
   H2O + NADP + 2,5-Dioxopentanoate <=> 2 H+ + 2-Oxoglutarate + NADPH  (cytosol)
   Genes: contig_201_pilon_pilon_922847_921435

2. Ethanol:NAD+ oxidoreductase, EC 1.1.1.1
   NAD + Ethanol <=> H+ + NADH + Acetaldehyde  (cytosol)
   Genes: contig_201_pilon_pilon_262168_263319

3. Acetaldehyde:NAD+ oxidoreductase, EC 1.2.1.3, 1.1.1.70
   H2O + NAD + Acetaldehyde => 2 H+ + NADH + Acetate  (cytosol)
   Genes: contig_201_pilon_pilon_922847_921435

4. 3-aminopropanal:NAD+ oxidoreductase, EC 1.2.1.3, 1.1.1.70
   2 H+ + NADH + beta-Alanine <=> H2O + NAD + 3-Aminopropanal  (cytosol)
   Genes: contig_201_pilon_pilon_922847_921435

5. Glycerol:NAD+ oxidoreductase, EC 1.1.1.1
   NAD + Glycerol <=> H+ + NADH + D-Glyceraldehyde  (cytosol)
   Genes: contig_201_pilon_pilon_262168_263319

6. D-Glyceraldehyde:NAD+ oxidoreductase, EC 1.2.1.3, 1.1.1.70
   H2O + NAD + D-Glyceraldehyde => 2 H+ + NADH + Glycerate  (cytosol)
   Genes: contig_201_pilon_pilon_922847_921435

7. Butanoate:CoA ligase (AMP-forming), EC 6.2.1.2, 6.2.1.3
   ATP + CoA + Butyrate => PPi + H+ + AMP + Butyryl-CoA  (cytosol)
   Genes: contig_201_pilon_pilon_773560_771998

8. Palmitate:CoA ligase (AMP-forming), EC 6.2.1.2, 6.2.1.3
   ATP + CoA + Palmitate => PPi + H+ + AMP + Palmitoyl-CoA  (cytosol)
   Genes: contig_201_pilon_pilon_773560_771998

9. 4-Aminobutyraldehyde:NAD+ oxidoreductase, EC 1.2.1.3, 1.1.1.70
   H2O + NADP + 4-Aminobutanal => 2 H+ + NADPH + GABA  (cytosol)
   Genes: contig_201_pilon_pilon_922847_921435

10. Retinol:NAD+ oxidoreductase, EC 1.1.1.1
   NAD + Retinol <=> H+ + NADH + Retinal  (cytosol)
   Genes: contig_201_pilon_pilon_262168_263319

11. Propane-1,3-diol:NAD+ 1-oxidoreductase, EC 1.1.1.202
   H+ + NADH + Propanal <=> NAD + Optal  (cytosol)
   Genes: contig_201_pilon_pilon_262168_263319

12. 4-aminobutanal:NAD+ 1-oxidoreductase, EC 1.2.1.3, 1.1.1.70
   H2O + NAD + 4-Aminobutanal => 2 H+ + NADH + GABA  (cytosol)
   Genes: contig_201_pilon_pilon_922847_921435

13. Phenylethylalcohol:NAD+ oxidoreductase, EC 1.1.1.1
   NAD + 2-phenylethanol <=> H+ + NADH + alpha-Tolualdehyde  (cytosol)
   Genes: contig_201_pilon_pilon_262168_263319

14. Indole-3-acetaldehyde:NAD+ oxidoreductase, EC 1.2.1.3, 1.1.1.70
   H2O + NAD + Indoleacetaldehyde <=> 2 H+ + NADH + Indoleacetate  (cytosol)
   Genes: contig_201_pilon_pilon_922847_921435

15. 2-Propyn-1-al:NAD+ oxidoreductase, EC 1.2.1.3, 1.1.1.70
   H2O + NAD + 2-Propyn-1-al <=> 2 H+ + NADH + Propynoate  (cytosol)
   Genes: contig_201_pilon_pilon_922847_921435

16. D-Glucuronolactone:NAD+ oxidoreductase, EC 1.2.1.3, 1.1.1.70
   2 H2O + NAD + Glucurone => 3 H+ + NADH + D-Glucarate  (cytosol)
   Genes: contig_201_pilon_pilon_922847_921435

17. 4-Trimethylammoniobutanal:NAD+ 1-oxidoreductase, EC 1.2.1.3, 1.1.1.70
   H2O + NAD + 4-Trimethylammoniobutanal <=> 2 H+ + NADH + gamma-butyrobetaine  (cytosol)
   Genes: contig_201_pilon_pilon_922847_921435

18. 3,4-Dihydroxyphenylacetaldehyde:NAD+ oxidoreductase, EC 1.2.1.3, 1.1.1.70
   H2O + NAD + Protocatechuatealdehyde <=> 2 H+ + NADH + Homoprotocatechuate  (cytosol)
   Genes: contig_201_pilon_pilon_922847_921435

19. (S)-Methylmalonate semialdehyde:NAD+ oxidoreductase, EC 1.2.1.3, 1.1.1.70
   H2O + NAD + 3-Oxo-2-methylpropanoate <=> 2 H+ + NADH + Methylmalonate  (cytosol)
   Genes: contig_201_pilon_pilon_922847_921435

20. Imidazole acetaldehyde:NAD+ oxidoreductase, EC 1.2.1.3, 1.1.1.70
   H2O + NAD + Imidazole acetaldehyde <=> 2 H+ + NADH + 4-Imidazoleacetate  (cytosol)
   Genes: contig_201_pilon_pilon_922847_921435

21. 4-Hydroxyphenylethanol:NAD+ oxidoreductase, EC 1.1.1.1
   NAD + Tyrosol <=> H+ + NADH + 4-Hydroxyphenylacetaldehyde  (cytosol)
   Genes: contig_201_pilon_pilon_262168_263319

22. rxn03282, EC 1.1.1.1
   NAD + 5beta-Cholestane-3alpha,7alpha,26-triol <=> H+ + NADH + 3alpha,7alpha-Dihydroxy-5beta-cholestan-26-al  (cytosol)
   Genes: contig_201_pilon_pilon_262168_263319

23. 3alpha,7alpha-Dihydroxy-5beta-cholestan-26-al:NAD+ oxidoreductase, EC 1.2.1.3, 1.1.1.70
   H2O + NAD + 3alpha,7alpha-Dihydroxy-5beta-cholestan-26-al <=> 2 H+ + NADH + 3alpha,7alpha-Dihydroxy-5beta-cholestanate  (cytosol)
   Genes: contig_201_pilon_pilon_922847_921435

24. 3,4-Dihydroxyphenylethyleneglycol:NAD+ oxidoreductase, EC 1.1.1.1
   NAD + 3,4-Dihydroxyphenylethyleneglycol <=> H+ + NADH + 3,4-Dihydroxymandelaldehyde  (cytosol)
   Genes: contig_201_pilon_pilon_262168_263319

25. 3,4-Dihydroxymandelaldehyde:NAD+ oxidoreductase, EC 1.2.1.3, 1.1.1.70
   H2O + NAD + 3,4-Dihydroxymandelaldehyde <=> 2 H+ + NADH + Dihydroxymandelic acid  (cytosol)
   Genes: contig_201_pilon_pilon_922847_921435

26. 3-Methoxy-4-hydroxyphenylglycolaldehyde:NAD+ oxidoreductase, EC 1.2.1.3, 1.1.1.70
   H2O + NAD + 3-Methoxy-4-hydroxyphenylglycolaldehyde <=> 2 H+ + NADH + Vanillylmandelic acid  (cytosol)
   Genes: contig_201_pilon_pilon_922847_921435

27. 5-Hydroxyindoleacetaldehyde:NAD+ oxidoreductase, EC 1.2.1.3, 1.1.1.70
   H2O + NAD + 5-Hydroxyindoleacetaldehyde <=> 2 H+ + NADH + 5-Hydroxyindoleacetate  (cytosol)
   Genes: contig_201_pilon_pilon_922847_921435

28. N4-Acetylaminobutanal:NAD+ oxidoreductase, EC 1.2.1.3, 1.1.1.70
   H2O + NAD + N4-Acetylaminobutanal <=> 2 H+ + NADH + 4-Acetamidobutanoate  (cytosol)
   Genes: contig_201_pilon_pilon_922847_921435

29. Chloroacetaldehyde:NAD+ oxidoreductase, EC 1.2.1.3, 1.1.1.70
   H2O + NAD + 2-Chloroethanal <=> 2 H+ + NADH + Chloroacetic acid  (cytosol)
   Genes: contig_201_pilon_pilon_922847_921435

30. 3-Methylbutanol:NAD(P) oxidoreductase, EC 1.1.1.1
   NAD + Isoamyl alcohol <=> H+ + NADH + 3-Methylbutanal  (cytosol)
   Genes: contig_201_pilon_pilon_262168_263319

31. Aldehyde:NAD+ oxidoreductase, EC 1.2.1.3, 1.1.1.70
   H2O + NAD + Perillaldehyde <=> 2 H+ + NADH + Perillic acid  (cytosol)
   Genes: contig_201_pilon_pilon_922847_921435

32. 1-hydroxymethylnaphthalene:NAD+ oxidoreductase, EC 1.1.1.1
   NAD + 1-Naphthalenemethanol <=> H+ + NADH + 1-Naphthaldehyde  (cytosol)
   Genes: contig_201_pilon_pilon_262168_263319

33. (2-naphthyl)methanol:NAD+ oxidoreductase, EC 1.1.1.1
   NAD + (2-Naphthyl)methanol <=> H+ + NADH + 2-Naphthaldehyde  (cytosol)
   Genes: contig_201_pilon_pilon_262168_263319

34. Trichloroethanol:NAD+ oxidoreductase, EC 1.1.1.1
   H+ + NADH + Chloral hydrate => H2O + NAD + Trichloroethanol  (cytosol)
   Genes: contig_201_pilon_pilon_262168_263319

35. FACOAL140(ISO), EC 6.2.1.2, 6.2.1.3
   ATP + CoA + fa1 => PPi + AMP + fa1coa  (cytosol)
   Genes: contig_201_pilon_pilon_773560_771998

36. FACOAL150(anteiso), EC 6.2.1.2, 6.2.1.3
   ATP + CoA + fa4 => PPi + AMP + fa4coa  (cytosol)
   Genes: contig_201_pilon_pilon_773560_771998

37. FACOAL150(ISO), EC 6.2.1.2, 6.2.1.3
   ATP + CoA + fa3 => PPi + AMP + fa3coa  (cytosol)
   Genes: contig_201_pilon_pilon_773560_771998

38. FACOAL160(ISO), EC 6.2.1.2, 6.2.1.3
   ATP + CoA + fa6 => PPi + AMP + fa6coa  (cytosol)
   Genes: contig_201_pilon_pilon_773560_771998

39. FACOAL170(anteiso), EC 6.2.1.2, 6.2.1.3
   ATP + CoA + fa12 => PPi + AMP + fa12coa  (cytosol)
   Genes: contig_201_pilon_pilon_773560_771998

40. FACOAL170(ISO), EC 6.2.1.2, 6.2.1.3
   ATP + CoA + fa11 => PPi + AMP + fa11coa  (cytosol)
   Genes: contig_201_pilon_pilon_773560_771998

41. acyl-coenzyme A ligase, EC 6.2.1.2, 6.2.1.3
   ATP + CoA + Myristic acid => PPi + H+ + AMP + Myristoyl-CoA  (cytosol)
   Genes: contig_201_pilon_pilon_773560_771998

42. fatty-acid-CoA ligase (decanoate transport via vectoral Co-A coupling), EC 6.2.1.2, 6.2.1.3
   ATP [cytosol] + CoA [cytosol] + H+ [extracellular space] + Decanoate [extracellular space] => PPi [cytosol] + 2 H+ [cytosol] + AMP [cytosol] + Decanoyl-CoA [cytosol]
   Genes: contig_201_pilon_pilon_773560_771998

43. fatty-acid-CoA ligase (dodecanoate transport via vectoral Co-A coupling), EC 6.2.1.2, 6.2.1.3
   ATP [cytosol] + CoA [cytosol] + H+ [extracellular space] + ddca [extracellular space] => PPi [cytosol] + 2 H+ [cytosol] + AMP [cytosol] + Lauroyl-CoA [cytosol]
   Genes: contig_201_pilon_pilon_773560_771998

44. fatty-acid-CoA ligase (tetradecanoate transport via vectoral Co-A coupling), EC 6.2.1.2, 6.2.1.3
   ATP [cytosol] + CoA [cytosol] + H+ [extracellular space] + Myristic acid [extracellular space] => PPi [cytosol] + 2 H+ [cytosol] + AMP [cytosol] + Myristoyl-CoA [cytosol]
   Genes: contig_201_pilon_pilon_773560_771998

45. fatty-acid-CoA ligase (tetradecenoate transport via vectoral Co-A coupling), EC 6.2.1.2, 6.2.1.3
   ATP [cytosol] + CoA [cytosol] + H+ [extracellular space] + tetradecenoate [extracellular space] => PPi [cytosol] + H+ [cytosol] + AMP [cytosol] + Tetradecenoyl-CoA [cytosol]
   Genes: contig_201_pilon_pilon_773560_771998

46. fatty-acid-CoA ligase (hexadecanoate transport via vectoral Co-A coupling), EC 6.2.1.2, 6.2.1.3
   ATP [cytosol] + CoA [cytosol] + H+ [extracellular space] + Palmitate [extracellular space] => PPi [cytosol] + 2 H+ [cytosol] + AMP [cytosol] + Palmitoyl-CoA [cytosol]
   Genes: contig_201_pilon_pilon_773560_771998

47. fatty-acid-CoA ligase (hexadecenoate transport via vectoral Co-A coupling), EC 6.2.1.2, 6.2.1.3
   ATP [cytosol] + CoA [cytosol] + H+ [extracellular space] + hexadecenoate [extracellular space] => PPi [cytosol] + H+ [cytosol] + AMP [cytosol] + Hexadecenoyl-CoA [cytosol]
   Genes: contig_201_pilon_pilon_773560_771998

48. fatty-acid-CoA ligase (octadecanoate transport via vectoral Co-A coupling), EC 6.2.1.2, 6.2.1.3
   ATP [cytosol] + CoA [cytosol] + H+ [extracellular space] + ocdca [extracellular space] => PPi [cytosol] + 2 H+ [cytosol] + AMP [cytosol] + strcoa [cytosol]
   Genes: contig_201_pilon_pilon_773560_771998

49. fatty-acid-CoA ligase (octadecenoate transport via vectoral Co-A coupling), EC 6.2.1.2, 6.2.1.3
   ATP [cytosol] + CoA [cytosol] + H+ [extracellular space] + octadecenoate [extracellular space] => PPi [cytosol] + H+ [cytosol] + AMP [cytosol] + Octadecenoyl-CoA [cytosol]
   Genes: contig_201_pilon_pilon_773560_771998

50. fatty-acid-CoA ligase (hexanoate transport via vectoral Co-A coupling), EC 6.2.1.2, 6.2.1.3
   ATP [cytosol] + CoA [cytosol] + H+ [extracellular space] + Hexanoate [extracellular space] => PPi [cytosol] + 2 H+ [cytosol] + AMP [cytosol] + Hexanoyl-CoA [cytosol]
   Genes: contig_201_pilon_pilon_773560_771998

51. fatty-acid-CoA ligase (octanoate transport via vectoral Co-A coupling), EC 6.2.1.2, 6.2.1.3
   ATP [cytosol] + CoA [cytosol] + H+ [extracellular space] + octanoate [extracellular space] => PPi [cytosol] + 2 H+ [cytosol] + AMP [cytosol] + Octanoyl-CoA [cytosol]
   Genes: contig_201_pilon_pilon_773560_771998

52. fatty-acid--CoA ligase (octadecynoate), EC 6.2.1.2, 6.2.1.3
   ATP + CoA + octadecynoate => PPi + AMP + Octadecynoyl-CoA  (cytosol)
   Genes: contig_201_pilon_pilon_773560_771998

53. acyl-coenzyme A ligase, EC 6.2.1.2, 6.2.1.3
   ATP + CoA + ocdca => PPi + H+ + AMP + strcoa  (cytosol)
   Genes: contig_201_pilon_pilon_773560_771998

54. acyl-coenzyme A ligase, EC 6.2.1.2, 6.2.1.3
   ATP + CoA + ddca => PPi + H+ + AMP + Lauroyl-CoA  (cytosol)
   Genes: contig_201_pilon_pilon_773560_771998

55. fatty-acid--CoA ligase (decanoate), peroxisomal, EC 6.2.1.2, 6.2.1.3
   ATP + CoA + Decanoate => PPi + H+ + AMP + Decanoyl-CoA  (cytosol)
   Genes: contig_201_pilon_pilon_773560_771998

56. 1-octanal dehydrogenase (NAD+), EC 1.2.1.3, 1.1.1.70
   H2O + NAD + octanal <=> 2 H+ + NADH + octanoate  (cytosol)
   Genes: contig_201_pilon_pilon_922847_921435

57. octanoyl-CoA ligase, EC 6.2.1.2, 6.2.1.3
   ATP + CoA + octanoate => PPi + H+ + AMP + Octanoyl-CoA  (cytosol)
   Genes: contig_201_pilon_pilon_773560_771998

58. fatty aldehyde dehydrogenase, EC 1.2.1.3, 1.1.1.70
   H2O + NAD + 1-Octanal <=> 2 H+ + NADH + octanoate  (cytosol)
   Genes: contig_201_pilon_pilon_922847_921435

59. fatty-acid--CoA ligase (Iso-C16:1), EC 6.2.1.2, 6.2.1.3
   ATP + CoA + Fatty acid (Iso-C16:1) <=> PPi + H+ + AMP + Iso-C16:1 CoA  (cytosol)
   Genes: contig_201_pilon_pilon_773560_771998

60. fatty-acid--CoA ligase (anteiso-C17:1), EC 6.2.1.2, 6.2.1.3
   ATP + CoA + Fatty acid (Anteiso-C17:1) <=> PPi + H+ + AMP + Anteiso-C17:1 CoA  (cytosol)
   Genes: contig_201_pilon_pilon_773560_771998

61. fatty-acid--CoA ligase (Iso-C17:1), EC 6.2.1.2, 6.2.1.3
   ATP + CoA + Fatty acid (Iso-C17:1) <=> PPi + H+ + AMP + Iso-C17:1 CoA  (cytosol)
   Genes: contig_201_pilon_pilon_773560_771998

62. fatty-acid--CoA ligase (Iso-C14:0), EC 6.2.1.2, 6.2.1.3
   ATP + CoA + fa1 => PPi + AMP + Iso-C14:0 CoA  (cytosol)
   Genes: contig_201_pilon_pilon_773560_771998

63. fatty-acid--CoA ligase (anteiso-C15:0), EC 6.2.1.2, 6.2.1.3
   ATP + CoA + fa4 => PPi + AMP + Anteiso-C15:0 CoA  (cytosol)
   Genes: contig_201_pilon_pilon_773560_771998

64. fatty-acid--CoA ligase (Iso-C15:0), EC 6.2.1.2, 6.2.1.3
   ATP + CoA + fa3 => PPi + AMP + Iso-C15:0 CoA  (cytosol)
   Genes: contig_201_pilon_pilon_773560_771998

65. fatty-acid--CoA ligase (Iso-C16:0), EC 6.2.1.2, 6.2.1.3
   ATP + CoA + fa6 => PPi + AMP + Iso-C16:0 CoA  (cytosol)
   Genes: contig_201_pilon_pilon_773560_771998

66. fatty-acid--CoA ligase (Iso-C17:0), EC 6.2.1.2, 6.2.1.3
   ATP + CoA + fa11 => PPi + AMP + Iso-C17:0 CoA  (cytosol)
   Genes: contig_201_pilon_pilon_773560_771998

67. alcophosphamide:NAD+ oxidoreductase, EC 1.1.1.1
   H+ + NADH + Aldophosphamide <=> NAD + Alcophosphamide  (cytosol)
   Genes: contig_201_pilon_pilon_262168_263319

68. 2-phenyl-1,3-propanediol monocarbamate:NAD+ oxidoreductase, EC 1.1.1.1
   NAD + 2-Phenyl-1,3-propanediol monocarbamate <=> H+ + NADH + 3-Carbamoyl-2-phenylpropionaldehyde  (cytosol)
   Genes: contig_201_pilon_pilon_262168_263319

69. 4-hydroxy-5-phenyltetrahydro-1,3-oxazin-2-one:NAD+ oxidoreductase, EC 1.1.1.1
   NAD + 4-Hydroxy-5-phenyltetrahydro-1,3-oxazin-2-one <=> H+ + NADH + 5-Phenyl-1,3-oxazinane-2,4-dione  (cytosol)
   Genes: contig_201_pilon_pilon_262168_263319

70. acyl coa transferase (c18:1(c9)), EC 6.2.1.2, 6.2.1.3
   ATP + CoA + Oleate => PPi + H+ + AMP + cis-octadec-9-enoyl-coa  (cytosol)
   Genes: contig_201_pilon_pilon_773560_771998

71. trans-3-Chloro-2-propene-1-ol:NAD+ oxidoreductase, EC 1.1.1.1
   NAD + trans-3-Chloro-2-propene-1-ol <=> H+ + NADH + 3-Chloroallyl aldehyde  (cytosol)
   Genes: contig_201_pilon_pilon_262168_263319

72. cis-3-Chloro-2-propene-1-ol:NAD+ oxidoreductase, EC 1.1.1.1
   NAD + cis-3-Chloro-2-propene-1-ol <=> H+ + NADH + cis-3-Chloroallyl aldehyde  (cytosol)
   Genes: contig_201_pilon_pilon_262168_263319

73. 3-Butyn-1-al:NAD+ oxidoreductase, EC 1.2.1.3, 1.1.1.70
   H2O + NAD + 3-Butyn-1-al <=> 2 H+ + NADH + 3-Butynoate  (cytosol)
   Genes: contig_201_pilon_pilon_922847_921435

74. ALDEHYDE DEHYDROGENASE, EC 1.2.1.3, 1.1.1.70
   H2O + NAD + 2-Oxopropanal => 2 H+ + Pyruvate + NADH  (cytosol)
   Genes: contig_201_pilon_pilon_922847_921435

Genes: contig_201_pilon_pilon_922847_921435, contig_201_pilon_pilon_262168_263319, contig_201_pilon_pilon_773560_771998